Path2Models BMID000000140349: Reactions with no subsystem (part 2 of 4)
Organism: Neisseria meningitidis (strain alpha14)
573 reactions and 322 genes.

reaction | equation | compartment | EC | gene rule | PMID
MNXR37882_i | CO(2) + a 3-oxo-decanoyl-[acp] + holo-[acyl-carrier protein] ⇌ an octanoyl-[acp] + a malonyl-[acp] | intracellular | 2.3.1.41 | MetaCyc_GJMX_258_MONOMER or MetaCyc_GJMX_1816_MONOMER | -
MNXR23950_i | H(+) + NADH(2-) + a trans oct-2-enoyl-[acp] ⇌ an octanoyl-[acp] + NAD(+) | intracellular | 1.3.1.9 | MetaCyc_GJMX_1701_MONOMER | -
MNXR63794_i | H(+) + an octanoyl-[acp] + malonyl-CoA ⇌ CoA + CO(2) + a 3-oxo-decanoyl-[acp] | intracellular | 2.3.1.41 | MetaCyc_GJMX_258_MONOMER or MetaCyc_GJMX_1816_MONOMER | -
MNXR23871_i | H(+) + NADPH + a 3-oxo-decanoyl-[acp] ⇌ NADP(+) + an (R)-3-hydroxydecanoyl-[acp] | intracellular | 1.1.1.100 | - | -
MNXR20342_i | H2O + a trans-Δ2-decenoyl-[acp] ⇌ an (R)-3-hydroxydecanoyl-[acp] | intracellular | 4.2.1.59 | - | -
MNXR64017_i | H(+) + a cis,cis-delta15,33-3-oxo-C52:2-[acp] + NADPH ⇌ a cis,cis-delta15,33-3-hydroxy C52:2-[acp] + NADP(+) | intracellular | 1.1.1.100 | MetaCyc_GJMX_253_MONOMER | -
MNXR64024_i | H(+) + a cis,cis-delta5,23-3-oxo-C42:2-[acp] + NADPH ⇌ a cis,cis-delta5,23-3-hydroxyC42:2-[acp] + NADP(+) | intracellular | 1.1.1.100 | MetaCyc_GJMX_253_MONOMER | -
MNXR24442_i | NADPH + a 3-oxo-behenoyl-[acp] ⇌ NADP(+) + a (R)-3-hydroxybehenoyl-[acp] | intracellular | 1.1.1.100 | MetaCyc_GJMX_253_MONOMER | -
MNXR19616_i | H(+) + NADPH + a 3-oxoacyl-[acp] ⇌ NADP(+) + a (3R)-3-hydroxyacyl-[acyl-carrier protein] | intracellular | 1.1.1.100 | MetaCyc_GJMX_253_MONOMER | -
MNXR19611_i | H2O + a trans-2-enoyl-[acyl-carrier protein] ⇌ a (3R)-3-hydroxyacyl-[acyl-carrier protein] | intracellular | 4.2.1.59 | - | -
MNXR21510_i | H(+) + a 3-oxo-pimelyl-[acp] methyl ester + NADPH ⇌ a 3R-hydroxypimelyl-[acp] methyl ester + NADP(+) | intracellular | 1.1.1.100 | - | -
MNXR21511_i | a 3R-hydroxypimelyl-[acp] methyl ester ⇌ an enoylpimelyl-[acp] methyl ester + H2O | intracellular | 4.2.1.59 | - | -
MNXR21512_i | H(+) + an enoylpimelyl-[acp] methyl ester + NADPH ⇌ a pimelyl-[acp] methyl ester + NADP(+) | intracellular | 1.3.1.10 | - | -
MNXR21513_i | H(+) + a pimelyl-[acp] + methanol ⇌ a pimelyl-[acp] methyl ester + H2O | intracellular | 3.1.1.85 | - | -
MNXR64040_i | H(+) + a cis,cis-delta7,19-3-oxo-C38:2-[acp] + NADPH ⇌ a cis,cis-delta7,19-3-hydroxyC38:2-[acp] + NADP(+) | intracellular | 1.1.1.100 | MetaCyc_GJMX_253_MONOMER | -
MNXR64074_i | H(+) + a cis,cis-delta21,39-3-oxo-C58:2-[acp] + NADPH ⇌ a cis,cis-delta21,39-3-hydroxyC58:2-[acp] + NADP(+) | intracellular | 1.1.1.100 | MetaCyc_GJMX_253_MONOMER | -
MNXR64085_i | H(+) + a cis,cis-delta11,29-3-oxo-C48:2-[acp] + NADPH ⇌ a cis,cis-delta11,29-3-hydroxy C48:2-[acp] + NADP(+) | intracellular | 1.1.1.100 | MetaCyc_GJMX_253_MONOMER | -
MNXR64091_i | H(+) + a cis,cis-delta19,31-3-oxo-C50:2-[acp] + NADPH ⇌ a cis,cis-delta19,31-3-hydroxyC50:2-[acp] + NADP(+) | intracellular | 1.1.1.100 | MetaCyc_GJMX_253_MONOMER | -
MNXR20965_i | H(+) + a 3-oxo-cis-Δ7-tetradecenoyl-[acp] + NADPH ⇌ a 3R-hydroxy cis Δ7-tetradecenoyl-[acp] + NADP(+) | intracellular | 1.1.1.100 | MetaCyc_GJMX_253_MONOMER | -
MNXR20966_i | a 3R-hydroxy cis Δ7-tetradecenoyl-[acp] ⇌ a trans-Δ3-cis-Δ7-tetradecenoyl-[acp] + H2O | intracellular | 4.2.1.59 | - | -
MNXR20967_i | H(+) + a trans-Δ3-cis-Δ7-tetradecenoyl-[acp] + NADPH ⇌ a cis-Δ7-tetradecenoyl-[acp] + NADP(+) | intracellular | 1.3.1.10 | - | -
MNXR37316_i | a 3-oxo-cis-Δ9-hexadecenoyl-[acp] + CO(2) + holo-[acyl-carrier protein] ⇌ a cis-Δ7-tetradecenoyl-[acp] + a malonyl-[acp] | intracellular | 2.3.1.41 | MetaCyc_GJMX_258_MONOMER or MetaCyc_GJMX_1816_MONOMER | -
MNXR37883_i | CO(2) + a 3-oxo-dodecanoyl-[acp] + holo-[acyl-carrier protein] ⇌ a decanoyl-[acp] + a malonyl-[acp] | intracellular | 2.3.1.41 | MetaCyc_GJMX_258_MONOMER or MetaCyc_GJMX_1816_MONOMER | -
MNXR23951_i | H(+) + NADH(2-) + a trans-Δ2-decenoyl-[acp] ⇌ a decanoyl-[acp] + NAD(+) | intracellular | 1.3.1.9 | MetaCyc_GJMX_1701_MONOMER | -
MNXR63795_i | H(+) + a decanoyl-[acp] + malonyl-CoA ⇌ CoA + CO(2) + a 3-oxo-dodecanoyl-[acp] | intracellular | 2.3.1.41 | MetaCyc_GJMX_258_MONOMER or MetaCyc_GJMX_1816_MONOMER | -
MNXR23874_i | H(+) + NADPH + a 3-oxo-dodecanoyl-[acp] ⇌ a (R)-3-hydroxydodecanoyl-[acp] + NADP(+) | intracellular | 1.1.1.100 | - | -
MNXR23875_i | H2O + a trans dodec-2-enoyl-[acp] ⇌ a (R)-3-hydroxydodecanoyl-[acp] | intracellular | 4.2.1.59 | - | -
MNXR23892_i | H(+) + a 3-oxo-cis-vaccenoyl-[acp] + NADPH ⇌ a (R)-3-hydroxy-cis-vaccenoyl-[acp] + NADP(+) | intracellular | 1.1.1.100 | - | -
MNXR23893_i | a (R)-3-hydroxy-cis-vaccenoyl-[acp] ⇌ a cis-vaccen-2-enoyl-[acp] + H2O | intracellular | 4.2.1.59 | - | -
MNXR23894_i | H(+) + a cis-vaccen-2-enoyl-[acp] + NADPH ⇌ a cis-vaccenoyl-[acp] + NADP(+) | intracellular | - | - | -
MNXR37890_i | H(+) + cis-vaccenate + holo-[acyl-carrier protein] ⇌ a cis-vaccenoyl-[acp] + H2O | intracellular | 3.1.2.14 | - | -
MNXR64031_i | H(+) + a cis,cis-delta13,25-3-oxo-C44:2-[acp] + NADPH ⇌ a cis,cis-delta13,25-3-hydroxyC44:2-[acp] + NADP(+) | intracellular | 1.1.1.100 | MetaCyc_GJMX_253_MONOMER | -
MNXR64012_i | H(+) + a cis-delta19-3-oxo-C38:1-[acp] + NADPH ⇌ a cis-delta19-3-hydroxyC38:1-[acp] + NADP(+) | intracellular | 1.1.1.100 | - | -
MNXR64043_i | H(+) + a cis-delta21-3-oxo-C40:1-[acp] + NADPH ⇌ a cis-delta21-3-hydroxyC40:1-[acp] + NADP(+) | intracellular | 1.1.1.100 | - | -
MNXR64021_i | H(+) + a cis-delta11-3-oxo-C30:1-[acp] + NADPH ⇌ a cis-delta11-3-hydroxyC30:1-[acp] + NADP(+) | intracellular | 1.1.1.100 | - | -
MNXR64035_i | H(+) + a cis-delta9-3-oxo-C28:1-[acp] + NADPH ⇌ a cis-delta9-3-hydroxyC28:1-[acp] + NADP(+) | intracellular | 1.1.1.100 | - | -
MNXR64079_i | H(+) + a cis,cis-delta17,29-3-oxo-C48:2-[acp] + NADPH ⇌ a cis,cis-delta17,29-3-hydroxyC48:2-[acp] + NADP(+) | intracellular | 1.1.1.100 | MetaCyc_GJMX_253_MONOMER | -
MNXR21506_i | H(+) + a 3-oxo-glutaryl-[acp] methyl ester + NADPH ⇌ a 3R-hydroxyglutaryl-[acp] methyl ester + NADP(+) | intracellular | 1.1.1.100 | - | -
MNXR21507_i | a 3R-hydroxyglutaryl-[acp] methyl ester ⇌ an enoylglutaryl-[acp] methyl ester + H2O | intracellular | 4.2.1.59 | - | -
MNXR21508_i | H(+) + an enoylglutaryl-[acp] methyl ester + NADPH ⇌ a glutaryl-[acp] methyl ester + NADP(+) | intracellular | 1.3.1.10 | - | -
MNXR37413_i | a 3-oxo-pimelyl-[acp] methyl ester + CO(2) + holo-[acyl-carrier protein] ⇌ a glutaryl-[acp] methyl ester + a malonyl-[acp] | intracellular | 2.3.1.41 | MetaCyc_GJMX_258_MONOMER or MetaCyc_GJMX_1816_MONOMER | -
MNXR64018_i | a cis-delta19-C38:1-[acp] + a malonyl-[acp] ⇌ a cis-delta21-3-oxo-C40:1-[acp] + CO(2) + holo-[acyl-carrier protein] | intracellular | 2.3.1.41 | MetaCyc_GJMX_258_MONOMER or MetaCyc_GJMX_1816_MONOMER | -
MNXR63775_i | H2O + a stearoyl-[acp] ⇌ H(+) + stearate + holo-[acyl-carrier protein] | intracellular | 3.1.2.14 | - | -
MNXR61130_i: acyl-ACP:sn-glycerol-3-phosphate 1-O-acyltransferase | sn-glycerol 3-phosphate(2-) + acyl-[acyl-carrier protein] ⇌ 1-acyl-sn-glycerol 3-phosphate + holo-[acyl-carrier protein] | intracellular | 2.3.1.15 | MetaCyc_GJMX_261_MONOMER | -
MNXR63931_i | a 1,2-diacylglycerol-3-phosphate + holo-[acyl-carrier protein] ⇌ 1-acyl-sn-glycerol 3-phosphate + a 2,3,4-saturated fatty acyl-[acp] | intracellular | 2.3.1.51 | MetaCyc_GJMX_136_MONOMER or MetaCyc_GJMX_1129_MONOMER | -
MNXR61131_i: acyl-ACP:1-acyl-sn-glycerol-3-phosphate 2-O-acyltransferase | a 1,2-diacylglycerol-3-phosphate + holo-[acyl-carrier protein] ⇌ 1-acyl-sn-glycerol 3-phosphate + acyl-[acyl-carrier protein] | intracellular | 2.3.1.51 | MetaCyc_GJMX_136_MONOMER or MetaCyc_GJMX_1129_MONOMER | -
MNXR56671_i: acyl-[acyl-carrier-protein]:NAD+ oxidoreductase | H(+) + NADH(2-) + a trans-2-enoyl-[acyl-carrier protein] ⇌ NAD(+) + acyl-[acyl-carrier protein] | intracellular | 1.3.1.9 | MetaCyc_GJMX_1701_MONOMER | -
RXN-13835 | acyl-[acyl-carrier protein] + a reduced flavodoxin + dioxygen ⇌ a 7-hydroxy-long-chain acyl-[acp]: + an oxidized flavodoxin + H2O | intracellular | - | - | -
RXN-13991 | a 7,8-dihydroxy-long-chain acyl-[acp]: + dioxygen + a reduced flavodoxin ⇌ 7-oxoheptanoyl-[acyl-carrier-protein]: + an n-alkanal + 2 H2O + an oxidized flavodoxin | intracellular | - | - | -
RXN-13834 | acyl-[acyl-carrier protein] + 2 a reduced flavodoxin + 3 dioxygen ⇌ a pimelyl-[acp] + an n-alkanal + 2 an oxidized flavodoxin + 3 H2O + H(+) | intracellular | - | - | -
RXN-13836 | a 7-hydroxy-long-chain acyl-[acp]: + a reduced flavodoxin + dioxygen ⇌ a 7,8-dihydroxy-long-chain acyl-[acp]: + an oxidized flavodoxin + H2O | intracellular | - | - | -
MNXR61508_i | CO(2) + a 3-oxoacyl-[acp] + holo-[acyl-carrier protein] ⇌ a malonyl-[acp] + acyl-[acyl-carrier protein] | intracellular | 2.3.1.41 | MetaCyc_GJMX_258_MONOMER or MetaCyc_GJMX_1816_MONOMER | -
RXN3O-1803 | a palmitoyl-[acp] + a malonyl-[acp] ⇌ a 3-oxo-stearoyl-[acp] + CO(2) + holo-[acyl-carrier protein] | intracellular | - | MetaCyc_GJMX_258_MONOMER or MetaCyc_GJMX_1816_MONOMER | -
MNXR63788_i | H(+) + a palmitoyl-[acp] + malonyl-CoA ⇌ a 3-oxo-stearoyl-[acp] + CoA + CO(2) | intracellular | 2.3.1.41 | MetaCyc_GJMX_258_MONOMER or MetaCyc_GJMX_1816_MONOMER | -
MNXR22886_i | H(+) + 3-methyl-2-oxobutanoate ⇌ CO(2) + isobutyraldehyde | intracellular | 4.1.1.72 | MetaCyc_GJMX_1376_MONOMER | -
MNXR22890_i | H(+) + NADH(2-) + isobutyraldehyde ⇌ isobutanol + NAD(+) | intracellular | 1.1.1.1 | MetaCyc_GJMX_430_MONOMER or MetaCyc_GJMX_1139_MONOMER | -
MNXR23954_i | H(+) + NADH(2-) + a trans hexadecenoyl-[acp] ⇌ a palmitoyl-[acp] + NAD(+) | intracellular | 1.3.1.9 | MetaCyc_GJMX_1701_MONOMER | -
MNXR38007_i | 1-palmitoyl-sn-glycerol 3-phosphate + a palmitoyl-[acp] ⇌ dipalmitoyl phosphatidate + holo-[acyl-carrier protein] | intracellular | 2.3.1.51 | MetaCyc_GJMX_136_MONOMER or MetaCyc_GJMX_1129_MONOMER | -
MNXR64033_i | a cis-delta7-C26:1-[acp] + a malonyl-[acp] ⇌ a cis-delta9-3-oxo-C28:1-[acp] + CO(2) + holo-[acyl-carrier protein] | intracellular | 2.3.1.41 | MetaCyc_GJMX_258_MONOMER or MetaCyc_GJMX_1816_MONOMER | -
MNXR64084_i | a cis-delta15-C34:1-[acp] + a malonyl-[acp] ⇌ a cis-delta17-3-oxo-C36:1-[acp] + CO(2) + holo-[acyl-carrier protein] | intracellular | 2.3.1.41 | MetaCyc_GJMX_258_MONOMER or MetaCyc_GJMX_1816_MONOMER | -
MNXR36837_i | CO(2) + a 3-oxoacyl-[acp] + holo-[acyl-carrier protein] ⇌ a 2,3,4-saturated fatty acyl-[acp] + a malonyl-[acp] | intracellular | 2.3.1.41 | MetaCyc_GJMX_258_MONOMER or MetaCyc_GJMX_1816_MONOMER | -
MNXR20330_i | H(+) + NADH(2-) + a trans-2-enoyl-[acyl-carrier protein] ⇌ a 2,3,4-saturated fatty acyl-[acp] + NAD(+) | intracellular | 1.3.1.9 | MetaCyc_GJMX_1701_MONOMER | -
MNXR20331_i | H(+) + a trans-2-enoyl-[acyl-carrier protein] + NADPH ⇌ NADP(+) + a 2,3,4-saturated fatty acyl-[acp] | intracellular | 1.3.1.10 | - | -
MNXR23888_i | H(+) + a 3-oxo-petroslinoyl-[acp] + NADPH ⇌ a (R)-3-hydroxypetroselinoyl-[acp] + NADP(+) | intracellular | 1.1.1.100 | - | -
MNXR64039_i | H(+) + a cis-delta13-3-oxo-C32:1-[acp] + NADPH ⇌ a cis-delta13-3-hydroxyC32:1-[acp] + NADP(+) | intracellular | 1.1.1.100 | - | -
MNXR64051_i | H(+) + a cis-delta15-3-oxo-C34:1-[acp] + NADPH ⇌ a cis-delta15-3-hydroxyC34:1-[acp] + NADP(+) | intracellular | 1.1.1.100 | - | -
MNXR64059_i | H(+) + a cis,cis-delta19,37-3-oxo-C56:2-[acp] + NADPH ⇌ a cis,cis-delta19,37-3-hydroxy-C56:2-[acp] + NADP(+) | intracellular | 1.1.1.100 | MetaCyc_GJMX_253_MONOMER | -
MNXR64065_i | H(+) + a cis,cis-delta15,27-3-oxo-C46:2-[acp] + NADPH ⇌ a cis,cis-delta15,27-3-hydroxyC46:2-[acp] + NADP(+) | intracellular | 1.1.1.100 | MetaCyc_GJMX_253_MONOMER | -
MNXR64073_i | H(+) + a cis,cis-delta9,27-3-oxo-C46:2-[acp] + NADPH ⇌ a cis,cis-delta9,27-3-hydroxyC46:2-[acp] + NADP(+) | intracellular | 1.1.1.100 | MetaCyc_GJMX_253_MONOMER | -
MNXR64052_i | H(+) + a cis-delta7-3-oxo-C26:1-[acp] + NADPH ⇌ a cis-delta7-3-hydroxyC26:1-[acp] + NADP(+) | intracellular | 1.1.1.100 | - | -
MNXR64011_i | H(+) + a cis,cis-delta13,31-3-oxo-C50:2-[acp] + NADPH ⇌ a cis,cis-delta13,31-3-hydroxy C50:2-[acp] + NADP(+) | intracellular | 1.1.1.100 | MetaCyc_GJMX_253_MONOMER | -
MNXR2261_i: reduced-riboflavin:NADP+ oxidoreductase | 2 H(+) + riboflavin + NADPH ⇌ H(+) + reduced riboflavin + NADP(+) | intracellular | 1.5.1.30, 1.5.1.41 | MetaCyc_GJMX_383_MONOMER or MetaCyc_GJMX_694_MONOMER | -
MNXR64037_i | H(+) + a cis,cis-delta9,21-3-oxo-C40:2-[acp] + NADPH ⇌ a cis,cis-delta9,21-3-hydroxyC40:2-[acp] + NADP(+) | intracellular | 1.1.1.100 | MetaCyc_GJMX_253_MONOMER | -
MNXR64025_i | H(+) + a cis,cis-delta17,35-3-oxo-C54:2-[acp] + NADPH ⇌ a cis,cis-delta17,35-3-hydroxyC54:2-[acp] + NADP(+) | intracellular | 1.1.1.100 | MetaCyc_GJMX_253_MONOMER | -
MNXR64058_i | H(+) + a cis,cis-delta5,17-3-oxo-C36:2-[acp] + NADPH ⇌ a cis,cis-delta5,17-3-hydroxyC36:2[acp] + NADP(+) | intracellular | 1.1.1.100 | MetaCyc_GJMX_253_MONOMER | -
MNXR64075_i | H(+) + a cis,cis-delta11,23-3-oxo-C42:2-[acp] + NADPH ⇌ a cis,cis-delta11,23-3-hydroxyC42:2-[acp] + NADP(+) | intracellular | 1.1.1.100 | MetaCyc_GJMX_253_MONOMER | -
MNXR5632_i | H(+) + oxalatosuccinate(3-) + NADPH ⇌ D-threo-isocitrate(3-) + NADP(+) | intracellular | 1.1.1.-, 1.1.1.42 | MetaCyc_GJMX_820_MONOMER | -
MNXR3069_i | D-threo-isocitrate(3-) + NADP(+) ⇌ CO(2) + 2-oxoglutarate + NADPH | intracellular | 1.1.1.42 | MetaCyc_GJMX_820_MONOMER | -
MNXR19607_i | 2 H(+) + a [2-oxoglutarate dehydrogenase E2 protein] N6-lipoyl-L-lysine + 2-oxoglutarate ⇌ a [2-oxoglutarate dehydrogenase E2 protein] N6-S-succinyldihydrolipoyl-L-lysine + CO(2) | intracellular | 1.2.4.2 | MetaCyc_GJMX_856_MONOMER | -
MNXR63852_i | H(+) + a [2-oxoglutarate dehydrogenase E2 protein] N6-dihydrolipoyl-L-lysine + succinyl-CoA ⇌ CoA + a [2-oxoglutarate dehydrogenase E2 protein] N6-S-succinyldihydrolipoyl-L-lysine | intracellular | 2.3.1.61 | MetaCyc_GJMX_857_MONOMER | -
MNXR731_i: R03758 | 2 H(+) + L-2-amino-3-oxobutanoate ⇌ ammonioacetone + CO(2) | intracellular | 1.1.1.103 | - | -
MNXR24112_i | H(+) + pyruvate + a [pyruvate dehydrogenase E2 protein] N6-lipoyl-L-lysine ⇌ CO(2) + a [pyruvate dehydrogenase E2 protein] N6-S-acetyldihydrolipoyl-L-lysine | intracellular | 1.2.4.1 | MetaCyc_GJMX_1172_MONOMER | -
MNXR62612_i | Thiamine diphosphate + a [pyruvate dehydrogenase E2 protein] N6-S-acetyldihydrolipoyl-L-lysine ⇌ a [pyruvate dehydrogenase E2 protein] N6-lipoyl-L-lysine + 2-Hydroxyethyl-ThPP | intracellular | - | MetaCyc_GJMX_1172_MONOMER | -
MNXR56370_i: 2-Acetolactate pyruvate-lyase (carboxylating) | pyruvate + 2-Hydroxyethyl-ThPP ⇌ H(+) + 2-acetyllactate + Thiamine diphosphate | intracellular | 2.2.1.6 | NMO_1387 or NMO_1388 | -
MNXR57101_i | H(+) + AMP + Thiamine diphosphate ⇌ ATP + thiamine(1+) | intracellular | 2.7.6.2 | - | -
MNXR5047_i | H2O + thiamine(1+) monophosphate(2-) ⇌ thiamine(1+) + phosphate | intracellular | 3.1.3.2 | MetaCyc_GJMX_1300_MONOMER | -
MNXR11510_i | 2 H(+) + urea-1-carboxylate + ADP + phosphate ⇌ urea + CO(2) + H2O + ATP | intracellular | 6.3.4.6 | - | -
MNXR63219_i | H(+) + a 2(R)-hydroperoxy fatty acid ⇌ CO(2) + H2O + fatty aldehyde | intracellular | - | - | -
MNXR64148_i | H2O + fatty aldehyde + NAD(+) ⇌ 2 H(+) + NADH(2-) + a straight chain 2,3,4-saturated fatty acid | intracellular | 1.2.1.- | - | -
MNXR64149_i | diphosphate(3-) + AMP + a straight chain 2,3,4-saturated fatty acyl CoA ⇌ CoA + ATP + a straight chain 2,3,4-saturated fatty acid | intracellular | 6.2.1.- | - | -
MNXR55548_i: Dihydrolipoamide:NAD+ oxidoreductase | H(+) + NADH(2-) + lipoamide ⇌ (R)-dihydrolipoamide + NAD(+) | intracellular | 1.8.1.4 | MetaCyc_GJMX_849_MONOMER or MetaCyc_GJMX_858_MONOMER or MetaCyc_GJMX_1174_MONOMER | -
MNXR22918_i | H(+) + NADH(2-) + an [apo BCAA dehydrogenase E2 protein] N6-lipoyl-L-lysine ⇌ an [apo BCAA dehydrogenase E2 protein] N6-dihydrolipoyl-L-lysine + NAD(+) | intracellular | 1.8.1.4 | MetaCyc_GJMX_849_MONOMER or MetaCyc_GJMX_858_MONOMER or MetaCyc_GJMX_1174_MONOMER | -
MNXR19382_i | isobutyryl-CoA + an [apo BCAA dehydrogenase E2 protein] N6-dihydrolipoyl-L-lysine ⇌ an [apo BCAA dehydrogenase E2 protein] N6-S-[2-methylpropanoyl]dihydrolipoyl-L-lysine + CoA | intracellular | 2.3.1.168 | - | -
MNXR61463_i | H(+) + 3-methyl-2-oxobutanoate + an [apo BCAA dehydrogenase E2 protein] N6-lipoyl-L-lysine ⇌ an [apo BCAA dehydrogenase E2 protein] N6-S-[2-methylpropanoyl]dihydrolipoyl-L-lysine + CO(2) | intracellular | 1.2.4.4 | - | -
MNXR62640_i | 2 H(+) + 2-Methyl-4-amino-5-hydroxymethylpyrimidine diphosphate + 2-(2-carboxy-4-methylthiazol-5-yl)ethyl phosphate ⇌ diphosphate(3-) + CO(2) + thiamine(1+) monophosphate(2-) | intracellular | 2.5.1.3 | MetaCyc_GJMX_100_MONOMER | -
MNXR61625_i | CoA + 2-oxoglutarate + NAD(+) ⇌ NADH(2-) + CO(2) + succinyl-CoA | intracellular | - | MetaCyc_GJMX_856_MONOMER | -
MNXR61980_i | CoA + O-succinyl-L-homoserinate(1-) ⇌ L-homoserine zwitterion + succinyl-CoA | intracellular | 2.3.1.46 | - | -
MNXR64196_i | H2O + (S)-2,3,4,5-tetrahydrodipicolinate(2-) + succinyl-CoA ⇌ CoA + L-2-succinylamino-6-oxoheptanedioate(3-) | intracellular | 2.3.1.117 | MetaCyc_GJMX_1702_MONOMER | -
MNXR64187_i | ADP + phosphate + succinyl-CoA ⇌ CoA + succinate(2-) + ATP | intracellular | 6.2.1.5 | MetaCyc_GJMX_860_MONOMER or MetaCyc_GJMX_861_MONOMER | -
MNXR64189_i | succinate(2-) + L-glutamine residue ⇌ an ubiquinol + fumarate(2-) | intracellular | 1.3.5.1 | MetaCyc_GJMX_852_MONOMER | -
MNXR61470_i | a reduced electron-transfer flavoprotein + L-glutamine residue ⇌ an ubiquinol + an oxidized electron-transfer flavoprotein | intracellular | 1.5.5.1 | MetaCyc_GJMX_465_MONOMER | -
MNXR63112_i | an oxidized electron-transfer flavoprotein + decanoyl-CoA ⇌ a reduced electron-transfer flavoprotein + trans-dec-2-enoyl-CoA | intracellular | 1.3.8.7 | MetaCyc_GJMX_904_MONOMER | -
MNXR62459_i | an oxidized electron-transfer flavoprotein + a medium-chain 2,3,4-saturated fatty acyl CoA ⇌ a reduced electron-transfer flavoprotein + a medium-chain trans-2,3-dehydroacyl-CoA | intracellular | 1.3.8.7 | MetaCyc_GJMX_904_MONOMER | -
MNXR61857_i | an oxidized electron-transfer flavoprotein + a 2,3,4-saturated fatty acyl CoA ⇌ a reduced electron-transfer flavoprotein + a trans-2-enoyl-CoA | intracellular | 1.3.8.- | MetaCyc_GJMX_904_MONOMER | -
MNXR20333_i | H2O + a trans-2-enoyl-CoA ⇌ a (3S)-3-hydroxyacyl-CoA | intracellular | 4.2.1.17, 4.2.1.74 | MetaCyc_GJMX_1182_MONOMER | -
MNXR20609_i | a (3R)-3-hydroxyacyl-CoA ⇌ a (3S)-3-hydroxyacyl-CoA | intracellular | 5.1.2.3 | - | -
MNXR61444_i | H(+) + NADH(2-) + 3-oxo-fatty acyl-CoA(4-) ⇌ a (3S)-3-hydroxyacyl-CoA + NAD(+) | intracellular | 1.1.1.211, 1.1.1.35 | MetaCyc_GJMX_253_MONOMER | -
MNXR23934_i | H(+) + NADH(2-) + a trans-octadec-2-enoyl-[acp] ⇌ a stearoyl-[acp] + NAD(+) | intracellular | 1.3.1.9 | - | -
MNXR23949_i | H(+) + NADH(2-) + a trans hex-2-enoyl-[acp] ⇌ a hexanoyl-[acp] + NAD(+) | intracellular | 1.3.1.9 | - | -
MNXR23952_i | H(+) + NADH(2-) + a trans dodec-2-enoyl-[acp] ⇌ a dodecanoyl-[acp] + NAD(+) | intracellular | 1.3.1.9 | - | -
MNXR63796_i | H(+) + a dodecanoyl-[acp] + malonyl-CoA ⇌ CoA + CO(2) + a 3-oxo-myristoyl-[acp] | intracellular | 2.3.1.41 | MetaCyc_GJMX_258_MONOMER or MetaCyc_GJMX_1816_MONOMER | -
MNXR3956_i: 3-methyl-2-oxobutanoate:NAD+ oxidoreductase (CoA-mehtylpropanoylating) | CoA + 3-methyl-2-oxobutanoate + NAD(+) ⇌ NADH(2-) + CO(2) + isobutyryl-CoA | intracellular | 1.2.1.25 | MetaCyc_GJMX_302_MONOMER | -
MNXR20389_i | glycine + a [glycine-cleavage complex H protein] N6-lipoyl-L-lysine ⇌ a [glycine-cleavage complex H protein] N6-aminomethyldihydrolipoyl-L-lysine + CO(2) | intracellular | 1.4.4.2 | MetaCyc_GJMX_459_MONOMER or MetaCyc_GJMX_1491_MONOMER | -
MNXR20390_i | a [glycine-cleavage complex H protein] N6-aminomethyldihydrolipoyl-L-lysine + (6S)-5,6,7,8-tetrahydrofolate ⇌ a [glycine-cleavage complex H protein] N6-dihydrolipoyl-L-lysine + NH4(+) + (6R)-5,10-methylenetetrahydrofolate | intracellular | 2.1.2.10 | MetaCyc_GJMX_458_MONOMER | -
MNXR23378_i | H(+) + NADH(2-) + a [glycine-cleavage complex H protein] N6-lipoyl-L-lysine ⇌ a [glycine-cleavage complex H protein] N6-dihydrolipoyl-L-lysine + NAD(+) | intracellular | 1.8.1.4 | - | -
MNXR22917_i | H(+) + NADH(2-) + a [2-oxoglutarate dehydrogenase E2 protein] N6-lipoyl-L-lysine ⇌ a [2-oxoglutarate dehydrogenase E2 protein] N6-dihydrolipoyl-L-lysine + NAD(+) | intracellular | 1.8.1.4 | MetaCyc_GJMX_849_MONOMER or MetaCyc_GJMX_858_MONOMER or MetaCyc_GJMX_1174_MONOMER | -
MNXR61473_i | H(+) + NADH(2-) + a [lipoyl-carrier protein] N6-lipoyl-L-lysine ⇌ a [lipoyl-carrier protein] N6-dihydrolipoyl-L-lysine + NAD(+) | intracellular | 1.8.1.4 | MetaCyc_GJMX_849_MONOMER or MetaCyc_GJMX_858_MONOMER or MetaCyc_GJMX_1174_MONOMER | -
MNXR22908_i | H(+) + NADH(2-) + 2-methylbutanal ⇌ 2-methylbutan-1-ol + NAD(+) | intracellular | 1.1.1.1 | MetaCyc_GJMX_430_MONOMER or MetaCyc_GJMX_1139_MONOMER | -
MNXR22689_i | H(+) + NADH(2-) + 3-indoleglycolaldehyde ⇌ NAD(+) + indole-3-glycol | intracellular | 1.1.1.1 | MetaCyc_GJMX_430_MONOMER or MetaCyc_GJMX_1139_MONOMER | -
MNXR21032_i | H(+) + NADH(2-) + (5-hydroxyindol-3-yl)acetaldehyde ⇌ NAD(+) + 5-hydroxytryptophol | intracellular | 1.1.1.1 | MetaCyc_GJMX_430_MONOMER or MetaCyc_GJMX_1139_MONOMER | -
MNXR16261_i: 3-Methylbutanol:NAD(P) oxidoreductase | H(+) + NADH(2-) + 3-methylbutanal ⇌ isoamylol + NAD(+) | intracellular | 1.1.1.1, 1.1.1.265 | MetaCyc_GJMX_430_MONOMER or MetaCyc_GJMX_1139_MONOMER | -
RXN66-478 | phytol + NAD(+) ⇌ phytenal: C20H38O + NADH(2-) + H(+) | intracellular | - | MetaCyc_GJMX_430_MONOMER or MetaCyc_GJMX_1139_MONOMER | -
MNXR22348_i | NADH(2-) + H2O ⇌ (6S)-6beta-hydroxy-1,4,5,6-tetrahydronicotinamide adenine dinucleotide | intracellular | - | - | -
MNXR22349_i | NADH(2-) + H2O ⇌ (6R)-6beta-hydroxy-1,4,5,6-tetrahydronicotinamide adenine dinucleotide | intracellular | - | - | -
MNXR21100_i | H(+) + NADH(2-) + 3-methoxy-4-hydroxyphenylglycolaldehyde ⇌ 3-methoxy-4-hydroxyphenylglycol + NAD(+) | intracellular | 1.1.1.1 | MetaCyc_GJMX_430_MONOMER or MetaCyc_GJMX_1139_MONOMER | -
MNXR8926_i: Secondary_alcohol:NAD+ oxidoreductase | H(+) + NADH(2-) + ketone ⇌ a secondary alcohol + NAD(+) | intracellular | 1.1.1.1, 1.1.1.- | MetaCyc_GJMX_488_MONOMER or MetaCyc_GJMX_430_MONOMER or MetaCyc_GJMX_1139_MONOMER | -
RXN-13872 | NAD(+) ⇌ cyclic ADP-ribose: C15H20N5O13P2 + nicotinamide | intracellular | - | - | -
RXN-13873 | cyclic ADP-ribose: C15H20N5O13P2 + H2O ⇌ ADP-D-ribose + H(+) | intracellular | - | - | -
MNXR22345_i | H(+) + NADH(2-) + 3-[(3aS,4S,5R,7aS)-5-hydroxy-7a-methyl-1-oxo-octahydro-1H-inden-4-yl]-3-oxopropanoyl-CoA ⇌ NAD(+) + 3-[(3aS,4S,5R,7aS)-5-hydroxy-7a-methyl-1-oxo-octahydro-1H-inden-4-yl]-3-hydroxypropanoyl-CoA | intracellular | 1.1.1.35 | - | -
MNXR22344_i | H2O + (2E)-3-[(3aS,4S,5R,7aS)-5-hydroxy-7a-methyl-1-oxo-octahydro-1H-inden-4-yl]prop-2-enoyl-CoA ⇌ 3-[(3aS,4S,5R,7aS)-5-hydroxy-7a-methyl-1-oxo-octahydro-1H-inden-4-yl]-3-hydroxypropanoyl-CoA | intracellular | 4.2.1.- | - | -
MNXR64144_i | H2O + fatty aldehyde + NAD(+) ⇌ 2 H(+) + NADH(2-) + a 2,3,4-saturated fatty acid | intracellular | 1.2.1.- | - | -
MNXR61858_i | diphosphate(3-) + AMP + a 2,3,4-saturated fatty acyl CoA ⇌ CoA + ATP + a 2,3,4-saturated fatty acid | intracellular | 6.2.1.3 | MetaCyc_GJMX_1112_MONOMER or MetaCyc_GJMX_1353_MONOMER | -
MNXR16307_i: 4-(phosphonooxy)threonine:NAD oxidoreductase | NADH(2-) + 3-ammonio-2-oxopropyl phosphate(1-) + CO(2) ⇌ 4-(phosphonooxy)-L-threonine + NAD(+) | intracellular | 1.1.1.262 | MetaCyc_GJMX_1846_MONOMER | -
MNXR61938_i | DNA + NAD(+) + (deoxynucleotides)(m) ⇌ AMP + beta-nicotinamide D-ribonucleotide + (deoxynucleotides)(m) | intracellular | 6.5.1.2 | MetaCyc_GJMX_548_MONOMER | -
MNXR61937_i | diphosphate(3-) + AMP + deoxyribonucleotide ⇌ deoxyribonucleotide + ATP + (deoxynucleotides)(m) | intracellular | 6.5.1.1 | MetaCyc_GJMX_122_MONOMER | -
MNXR22914_i | H(+) + NADH(2-) + 3-methylthiopropanal ⇌ 3-methylthiopropanol + NAD(+) | intracellular | 1.1.1.1 | MetaCyc_GJMX_430_MONOMER or MetaCyc_GJMX_1139_MONOMER | -
RXN66-479 | phytenal: C20H38O + NAD(+) + H2O ⇌ phytenate: C20H37O2 + NADH(2-) + 2 H(+) | intracellular | - | - | -
RXN66-480 | phytenate: C20H37O2 + ATP + CoA ⇌ phytenoyl-CoA: C41H68N7O17P3S + AMP + diphosphate(3-) | intracellular | - | MetaCyc_GJMX_1112_MONOMER or MetaCyc_GJMX_1353_MONOMER | -
MNXR24844_i | ATP + a tRNA precursor + 2 CTP(3-) ⇌ 3 diphosphate(3-) + a tRNA containing a 3' CCA end | intracellular | 2.7.7.72 | MetaCyc_GJMX_1051_MONOMER | -
MNXR20434_i | ATP + a glutamine synthase ⇌ diphosphate(3-) + adenylyl-glutamine synthase | intracellular | 2.7.7.42 | MetaCyc_GJMX_108_MONOMER or MetaCyc_GJMX_1808_MONOMER | -
MNXR24870_i | diphosphate(3-) + a uridylylated PII protein ⇌ a PII protein + UTP (3-) | intracellular | 2.7.7.59 | MetaCyc_GJMX_1017_MONOMER | -
MNXR60567_i: geranylgeranyl-diphosphate:geranylgeranyl-diphosphate geranylgeranyltransferase | 2 Geranylgeranyl diphosphate ⇌ 2 diphosphate(3-) + all-trans-phytoene | intracellular | 2.5.1.-, 2.5.1.99 | MetaCyc_GJMX_1329_MONOMER | -
MNXR62927_i | 2 trans,trans,cis-Geranylgeranyl diphosphate ⇌ 2 diphosphate(3-) + 15-cis-phytoene | intracellular | 2.5.1.32 | MetaCyc_GJMX_1329_MONOMER | -
MNXR63860_i | H(+) + MoO2-molybdopterin cofactor + GTP ⇌ diphosphate(3-) + Mo(VI)-molybdopterin guanine dinucleotide | intracellular | 2.7.7.77 | MetaCyc_GJMX_1058_MONOMER | -
MNXR20824_i | H2O + GTP ⇌ H(+) + diphosphate(3-) + 7,8-dihydro-D-neopterin 2',3'-cyclic phosphate(1-) + formate | intracellular | 3.5.4.n2 | MetaCyc_GJMX_692_MONOMER | -
MNXR2834_i: GTP 7,8-8,9-dihydrolase | H2O + GTP ⇌ H(+) + formate + 7,8-dihydroneopterin 3'-triphosphate(4-) | intracellular | 3.5.4.16 | MetaCyc_GJMX_692_MONOMER | -
MNXR2552_i: glycinamide ribonucleotide transformylase | H(+) + N(2)-formyl-N(1)-(5-phospho-D-ribosyl)glycinamide(2-) + ADP + phosphate ⇌ ATP + formate + N(1)-(5-phospho-D-ribosyl)glycinamide(1-) | intracellular | 2.1.2.- | MetaCyc_GJMX_948_MONOMER | -
MNXR55423_i: R09094 | H(+) + formate ⇌ CO(2) + H2 | intracellular | - | MetaCyc_GJMX_1794_MONOMER | -